D-Glutamine and D-glutamate metabolism in Staphylococcus aureus subsp. aureus DSM 20231
Subsystem of 1241616.6 (emmamglass/PATHGENN), a genome-scale metabolic model of Staphylococcus aureus subsp. aureus DSM 20231. It holds 3 reactions and 4 genes.
The model file names no subsystems; reactions are grouped by the subsystem or pathway that their identifiers have in BiGG, VMH, KEGG or MetaCyc, so a group may be only a fragment of its pathway.
Identifiers like sau:SA0997 are KEGG genes, often of other species, which seem to stand in for this genome's matching genes.

1. Glutamate Racemase, EC 5.1.1.3
   L-Glutamate <=> D-Glutamate  (cytosol)
   Genes: sau:SA0997

2. UDP-N-acetylmuramoyl-L-alanine:D-glutamate ligase(ADP-forming), EC 6.3.2.9
   UDP-N-acetylmuramoyl-L-alanine + ATP + D-Glutamate => UDP-N-acetylmuramoyl-L-alanyl-D-glutamate + ADP + Phosphate + H+  (cytosol)
   Genes: sau:SA1026

3. UDP-N-acetylmuramate:L-alanine ligase (ADP-forming), EC 6.3.2.8
   UDP-MurNAc + ATP + L-Alanine => UDP-N-acetylmuramoyl-L-alanine + ADP + Phosphate + H+  (cytosol)
   Genes: sac:SACOL1790 or metz:METMT2_0819